One subsystem of bin1_SPAdes_re-assembly_contigs.fa_assembly.RAST.mdl (vicru93/Community-scale-metabolic-modelling-in-AD), a genome-scale metabolic model of an organism or community that the file does not name: 17 reactions and 19 genes.
The model file names no subsystems; reactions are grouped by the subsystem or pathway that their identifiers have in BiGG, VMH, KEGG or MetaCyc, so a group may be only a fragment of its pathway.

reaction | equation | compartment | EC | gene rule | PMID
O3-acetyl-L-serine:hydrogen-sulfide 2-amino-2-carboxyethyltransferase | H2S + O-Acetyl-L-serine => Acetate + L-Cysteine | cytosol | 2.5.1.47, 2.5.1.65 | bin1_SPAdes_re-assembly_contigs.fa_assembly.RAST.CDS.164 and bin1_SPAdes_re-assembly_contigs.fa_assembly.RAST.CDS.164_mRNA | -
L-Cysteine:2-oxoglutarate aminotransferase | 2-Oxoglutarate + L-Cysteine <=> L-Glutamate + Mercaptopyruvate | cytosol | 2.6.1.1, 2.6.1.3 | bin1_SPAdes_re-assembly_contigs.fa_assembly.RAST.CDS.2068_mRNA and bin1_SPAdes_re-assembly_contigs.fa_assembly.RAST.CDS.2068 | -
L-Cysteate:2-oxoglutarate aminotransferase | 2-Oxoglutarate + L-Cysteate <=> L-Glutamate + 3-Sulfopyruvate | cytosol | 2.6.1.1 | bin1_SPAdes_re-assembly_contigs.fa_assembly.RAST.CDS.2068_mRNA and bin1_SPAdes_re-assembly_contigs.fa_assembly.RAST.CDS.2068 | -
2-keto-4-methylthiobutyrate transamination | L-Glutamate + 4-methylthio 2-oxobutyrate => 2-Oxoglutarate + L-Methionine | cytosol | 2.6.1.57, 2.6.1.5 | - | -
5-Methyltetrahydropteroyltri-L-glutamate:L-homocysteine S-methyltransferase | Homocysteine + 5-Methyltetrahydropteroyltri-L-glutamate <=> L-Methionine + Tetrahydropteroyltri-L-glutamate | cytosol | 2.1.1.14 | bin1_SPAdes_re-assembly_contigs.fa_assembly.RAST.CDS.2139_mRNA and bin1_SPAdes_re-assembly_contigs.fa_assembly.RAST.CDS.2139 | -
ATP:L-methionine S-adenosyltransferase | H2O + ATP + L-Methionine => Phosphate + PPi + S-Adenosyl-L-methionine + H+ | cytosol | 2.5.1.6 | bin1_SPAdes_re-assembly_contigs.fa_assembly.RAST.CDS.896 and bin1_SPAdes_re-assembly_contigs.fa_assembly.RAST.CDS.974 and bin1_SPAdes_re-assembly_contigs.fa_assembly.RAST.CDS.974_mRNA and bin1_SPAdes_re-assembly_contigs.fa_assembly.RAST.CDS.896_mRNA | -
S-adenosyl-L-methionine carboxy-lyase [(5-deoxy-5-adenosyl)(3-aminopropyl)methylsulfonium-forming] | S-Adenosyl-L-methionine + H+ => CO2 + S-Adenosylmethioninamine | cytosol | 4.1.1.50 | - | -
S-Adenosylmethioninamine:putrescine 3-aminopropyltransferase | S-Adenosylmethioninamine + Putrescine => H+ + 5-Methylthioadenosine + Spermidine | cytosol | 2.5.1.16 | - | -
S-methyl-5'-thioadenosine:phosphate S-methyl-5-thio-alpha-D-ribosyl-transferase | Phosphate + 5-Methylthioadenosine => Adenine + methylthioribose-1-phosphate | cytosol | 2.4.2.28 | - | -
5-Methylthio-5-deoxy-D-ribose-1-phosphate ketol-isomerase | methylthioribose-1-phosphate <=> methylthioribulose-1-phosphate | cytosol | 5.3.1.23 | bin1_SPAdes_re-assembly_contigs.fa_assembly.RAST.CDS.988 and bin1_SPAdes_re-assembly_contigs.fa_assembly.RAST.CDS.988_mRNA | -
S-Methyl-5-thio-D-ribulose-1-phosphate hydro-lyase | methylthioribulose-1-phosphate => 2,3-diketo5-methylthio-1-phosphopentane + H2O | cytosol | 4.2.1.109 | - | -
O-Succinyl-L-homoserine succinate-lyase (adding cysteine) | L-Cysteine + O-Succinyl-L-homoserine => Succinate + H+ + (2R)-2-azaniumyl-4-{[(2R)-2-azaniumyl-2-carboxylatoethyl]sulfanyl}butanoate | cytosol | 4.2.99.9, 2.5.1.48 | bin1_SPAdes_re-assembly_contigs.fa_assembly.RAST.CDS.1717 | -
O4-succinyl-L-homoserine:hydrogen sulfide S-(3-amino-3-carboxypropyl)transferase | H2S + O-Succinyl-L-homoserine => Succinate + Homocysteine | cytosol | 2.5.1.48, 2.5.1.- | bin1_SPAdes_re-assembly_contigs.fa_assembly.RAST.CDS.1717 | -
Acetyl-CoA:L-homoserine O-acetyltransferase | Acetyl-CoA + L-Homoserine => CoA + O-Acetyl-L-homoserine | cytosol | 2.3.1.31 | bin1_SPAdes_re-assembly_contigs.fa_assembly.RAST.CDS.1716_mRNA and bin1_SPAdes_re-assembly_contigs.fa_assembly.RAST.CDS.1716 | -
O-acetyl-L-homoserine acetate-lyase (L-homocysteine forming) | H2S2O3 + O-Acetyl-L-homoserine + trdrd => Acetate + H+ + Sulfite + Homocysteine + trdox | cytosol | - | bin1_SPAdes_re-assembly_contigs.fa_assembly.RAST.CDS.1717 | -
O-acetyl-L-homoserine:hydrogen sulfide S-(3-amino-3-carboxypropyl)transferase | H2S + O-Acetyl-L-homoserine => Acetate + Homocysteine | cytosol | 2.5.1.49, 4.2.99.10 | bin1_SPAdes_re-assembly_contigs.fa_assembly.RAST.CDS.1717 | -
S-Adenosyl-L-homocysteine hydrolase | H2O + S-Adenosyl-homocysteine => Homocysteine + Adenosine | cytosol | 3.3.1.1 | bin1_SPAdes_re-assembly_contigs.fa_assembly.RAST.CDS.267 and bin1_SPAdes_re-assembly_contigs.fa_assembly.RAST.CDS.1247_mRNA and bin1_SPAdes_re-assembly_contigs.fa_assembly.RAST.CDS.267_mRNA and bin1_SPAdes_re-assembly_contigs.fa_assembly.RAST.CDS.1247 | -

Subsystem: Cysteine and methionine metabolism